One subsystem of SRR9219825.asm1 (Gibbons-Lab/2021_microbiome_course_data), a genome-scale metabolic model of an organism or community that the file does not name: 3 reactions and 1 gene.
The model file names no subsystems; reactions are grouped by the subsystem or pathway that their identifiers have in BiGG, VMH, KEGG or MetaCyc, so a group may be only a fragment of its pathway.

1. P52O
   2-Oxoglutarate + Pyridoxamine 5'-phosphate -> D-Glutamate + Pyridoxal 5'-phosphate  (cytosol)

2. Pyridoxine oxidase, EC 1.1.3.12, 1.4.3.5
   O2 + Pyridoxine -> Hydrogen peroxide + Pyridoxal  (cytosol)
   Rhea 15033, 15034; KEGG R01711; MetaNetX MNXR103363

3. Pyridoxine:NADP+ 4-oxidoreductase, EC 1.1.1.65
   H+ + NADPH + Pyridoxal -> NADP+ + Pyridoxine  (cytosol)
   Genes: k141_66_70
   Rhea 16129, 16130; KEGG R01708; MetaNetX MNXR103366

Subsystem: Vitamin B6 metabolism